One subsystem of GintestinalisAssemblageBGS_B (maureencarey/paradigm), a genome-scale metabolic model of an organism or community that the file does not name: 17 reactions and 1 gene.
The model file names no subsystems; reactions are grouped by the subsystem or pathway that their identifiers have in BiGG, VMH, KEGG or MetaCyc, so a group may be only a fragment of its pathway.

- Acetoacetyl-ACP + 11 H+ + 3 Malonyl-[acyl-carrier protein] + 8 NADPH → 3 Acyl carrier protein + 3 CO2 + Decanoyl-ACP (n-C10:0ACP) + 4 H2O + 8 NADP+ in the cytoplasm. Fatty acid biosynthesis (n-C10:0), encoded by GSB_153359-t26_1-p1. MetaNetX MNXR96373.
- Decanoyl-ACP (n-C10:0ACP) + 3 H+ + Malonyl-[acyl-carrier protein] + 2 NADPH → Acyl carrier protein + CO2 + Dodecanoyl-ACP (n-C12:0ACP) + H2O + 2 NADP+ in the cytoplasm. Fatty acid biosynthesis (n-C12:0), encoded by GSB_153359-t26_1-p1. MetaNetX MNXR99388.
- Dodecanoyl-ACP (n-C12:0ACP) + 2 H+ + Malonyl-[acyl-carrier protein] + NADPH → Acyl carrier protein + CO2 + H2O + NADP+ + Cis-tetradec-7-enoyl-[acyl-carrier protein] (n-C14:1) in the cytoplasm. Fatty acid biosynthesis (n-C14:1), encoded by GSB_153359-t26_1-p1. MetaNetX MNXR99417.
- Dodecanoyl-ACP (n-C12:0ACP) + 3 H+ + Malonyl-[acyl-carrier protein] + 2 NADPH → Acyl carrier protein + CO2 + H2O + Myristoyl-ACP (n-C14:0ACP) + 2 NADP+ in the cytoplasm. Fatty acid biosynthesis (n-C14:0), encoded by GSB_153359-t26_1-p1. MetaNetX MNXR99392.
- 3 H+ + Malonyl-[acyl-carrier protein] + Myristoyl-ACP (n-C14:0ACP) + 2 NADPH → Acyl carrier protein + CO2 + H2O + 2 NADP+ + Palmitoyl-ACP (n-C16:0ACP) in the cytoplasm. Fatty acid biosynthesis (n-C16:0), encoded by GSB_153359-t26_1-p1. MetaNetX MNXR99398.
- 2 H+ + Malonyl-[acyl-carrier protein] + NADPH + Palmitoyl-ACP (n-C16:0ACP) → (R)-3-Hydroxyoctadecanoyl-[acyl-carrier protein] + Acyl carrier protein + CO2 + NADP+ in the cytoplasm. 3-hydroxy-octadecanoyl-ACP synthesis, encoded by GSB_153359-t26_1-p1. MetaNetX MNXR100927.
- 2 H+ + Malonyl-[acyl-carrier protein] + NADPH + Palmitoyl-ACP (n-C16:0ACP) → Acyl carrier protein + CO2 + H2O + NADP+ + Cis-octadec-11-enoyl-[acyl-carrier protein] (n-C18:1) in the cytoplasm. Fatty acid biosynthesis (n-C18:1), encoded by GSB_153359-t26_1-p1. MetaNetX MNXR99419.
- 3 H+ + Malonyl-[acyl-carrier protein] + 2 NADPH + Palmitoyl-ACP (n-C16:0ACP) → Acyl carrier protein + CO2 + H2O + 2 NADP+ + Octadecanoyl-ACP (n-C18:0ACP) in the cytoplasm. Fatty acid biosynthesis (n-C18:0), encoded by GSB_153359-t26_1-p1. MetaNetX MNXR99404.
- 3 H+ + Malonyl-[acyl-carrier protein] + 2 NADPH + Octadecanoyl-ACP (n-C18:0ACP) → Acyl carrier protein + Eicosanoyl-ACP (n-C20:0) + CO2 + H2O + 2 NADP+ in the cytoplasm. Fatty acid biosynthesis (n-C20:0), encoded by GSB_153359-t26_1-p1. MetaNetX MNXR99421.
- Eicosanoyl-ACP (n-C20:0) + 3 H+ + Malonyl-[acyl-carrier protein] + 2 NADPH → Acyl carrier protein + Docosanoyl-ACP (n-C22:0) + CO2 + H2O + 2 NADP+ in the cytoplasm. Fatty acid biosynthesis (n-C22:0), encoded by GSB_153359-t26_1-p1. MetaNetX MNXR99423.
- Docosanoyl-ACP (n-C22:0) + 3 H+ + Malonyl-[acyl-carrier protein] + 2 NADPH → Acyl carrier protein + CO2 + H2O + Tetracosanoyl-ACP (n-C24:0) + 2 NADP+ in the cytoplasm. Fatty acid biosynthesis (n-C24:0), encoded by GSB_153359-t26_1-p1. MetaNetX MNXR99425.
- Eicosanoyl-ACP (n-C20:0) + 2 H+ + Malonyl-[acyl-carrier protein] + NADPH → Acyl carrier protein + Dosa-11-enoyl-ACP (n-C20:1) + CO2 + H2O + NADP+ in the cytoplasm. Fatty acid biosynthesis (n-C22:1), encoded by GSB_153359-t26_1-p1. MetaNetX MNXR99424.
- 2 H+ + Malonyl-[acyl-carrier protein] + NADPH + Octadecanoyl-ACP (n-C18:0ACP) → Acyl carrier protein + Cis-eicosa-11-enoyl-[acyl-carrier protein] (n-C20:1) + CO2 + H2O + NADP+ in the cytoplasm. Fatty acid biosynthesis (n-C20:1), encoded by GSB_153359-t26_1-p1. MetaNetX MNXR99422.
- H+ + Malonyl-[acyl-carrier protein] + Palmitoyl-ACP (n-C16:0ACP) → Acyl carrier protein + CO2 + H2O + Octadecynoyl ACP n C182ACP in the cytoplasm. Fatty acid biosynthesis (n-C18:2), encoded by GSB_153359-t26_1-p1. MetaNetX MNXR99420.
- 2 H+ + Malonyl-[acyl-carrier protein] + Myristoyl-ACP (n-C14:0ACP) + NADPH → Acyl carrier protein + CO2 + H2O + Cis-hexadec-9-enoyl-[acyl-carrier protein] (n-C16:1) + NADP+ in the cytoplasm. Fatty acid biosynthesis (n-C16:1), encoded by GSB_153359-t26_1-p1. MetaNetX MNXR99418.
- 2 H+ + Malonyl-[acyl-carrier protein] + Myristoyl-ACP (n-C14:0ACP) + NADPH → R-3-hydroxypalmitoyl-[acyl-carrier protein] + Acyl carrier protein + CO2 + NADP+ in the cytoplasm. 3-hydroxy-palmetoyl-ACP synthesis, encoded by GSB_153359-t26_1-p1. MetaNetX MNXR100926.
- ATP + CoA + Decanoate (n-C10:0) → AMP + Decanoyl-CoA (n-C10:0CoA) + Diphosphate in the cytoplasm. Butyrate Coenzyme A Ligase, no gene assigned.

Subsystem: Fatty acid synthesis